reduced_model_S38 (LewisLabUCSD/iCHO3K): INTRACELLULAR DEMAND
Organism: an organism or community that the file does not name
8 reactions.

Boundary reactions, nucleus, leaves the system: 1-alpha,25-dihydroxyvitamin d3.

Boundary reactions, endoplasmic reticulum, leaves the system: glucosyl, fucosyl-polypeptide; rac-4-hydroxy-4-o-(beta-d-glucuronide)-all-trans-retinoate; glycophosphatidylinositol (gpi) signal sequence (c-terminal peptide).

Boundary reactions, Golgi apparatus, leaves the system: n-acetylneuraminate, galactosyl, n-acetylglucosaminyl, fucosyl-polypeptide; alpha dystroglycan.

Boundary reactions, cytosol, leaves the system: d-xylonolactone.

Boundary reactions, lysosome, leaves the system: protein-linked asparagine residue (n-glycosylation site).